One subsystem of P3_A9 (Mvgnu/glyclact), a genome-scale metabolic model of an organism or community that the file does not name: 23 reactions and 34 genes.
The model file names no subsystems; reactions are grouped by the subsystem or pathway that their identifiers have in BiGG, VMH, KEGG or MetaCyc, so a group may be only a fragment of its pathway.

1. Calcium transport via ABC system, EC 3.6.3.8
   ATP [cytosol] + Calcium [extracellular space] + H2O [cytosol] -> ADP [cytosol] + Calcium [cytosol] + H+ [cytosol] + Phosphate [cytosol]
   Genes: IEIDKBMP_02976

2. Cytochrome oxidase bd (ubiquinol-8: 2 protons)
   2 H+ [cytosol] + 0.5 O2 [cytosol] + Ubiquinol-8 [cytosol] -> H2O [cytosol] + 2 H+ [extracellular space] + Ubiquinone-8 [cytosol]
   Genes: IEIDKBMP_04753

3. Cytochrome oxidase bo3 (ubiquinol-8: 4 protons) (periplasm)
   4 H+ [cytosol] + 0.5 O2 [cytosol] + Ubiquinol-8 [cytosol] -> H2O [cytosol] + 4 H+ [periplasm] + Ubiquinone-8 [cytosol]
   Genes: (IEIDKBMP_05035 and IEIDKBMP_05037) or (IEIDKBMP_05034 and IEIDKBMP_05035 and IEIDKBMP_05037)

4. Glycerol-3-phosphate dehydrogenase (ubiquinone-8)
   Glycerol 3-phosphate + Ubiquinone-8 -> Dihydroxyacetone phosphate + Ubiquinol-8  (cytosol)
   Genes: IEIDKBMP_02338

5. Glucose dehydrogenase (ubiquinone-8 as acceptor) (periplasm)
   D-Glucose [periplasm] + H2O [periplasm] + Ubiquinone-8 [cytosol] -> D-Gluconate [periplasm] + H+ [periplasm] + Ubiquinol-8 [cytosol]
   Genes: IEIDKBMP_01743

6. L-Lactate dehydrogenase (ubiquinone), EC 1.1.2.3
   L-Lactate + Ubiquinone-8 -> Pyruvate + Ubiquinol-8  (cytosol)
   Genes: IEIDKBMP_00530 and IEIDKBMP_00531 and IEIDKBMP_00532

7. Pyruvate oxidase
   H2O + Pyruvate + Ubiquinone-8 -> Acetate + CO2 + Ubiquinol-8  (cytosol)
   Genes: IEIDKBMP_01230

8. NADH dehydrogenase (ubiquinone-8 )
   H+ + NADH + Ubiquinone-8 -> NAD+ + Ubiquinol-8  (cytosol)
   Genes: IEIDKBMP_01342 or IEIDKBMP_01856 or IEIDKBMP_02946 or IEIDKBMP_05598

9. NADH dehydrogenase (demethylmenaquinone-8 & 0 protons)
   2-Demethylmenaquinone 8 + H+ + NADH -> 2-Demethylmenaquinol 8 + NAD+  (cytosol)
   Genes: IEIDKBMP_01342 or IEIDKBMP_02946 or IEIDKBMP_05598

10. NADPH Quinone Reductase (Ubiquinone-8)
   H+ + NADPH + Ubiquinone-8 -> NADP+ + Ubiquinol-8  (cytosol)
   Genes: IEIDKBMP_01856 or IEIDKBMP_03978

11. Nitrite Reductase (NADH), EC 1.7.1.15, 1.7.1.4
   5 H+ + 3 NADH + Nitrite -> 2 H2O + 3 NAD+ + Ammonium  (cytosol)
   Genes: IEIDKBMP_05454 or (IEIDKBMP_05453 and IEIDKBMP_05454)

12. Polyphosphate kinase
   ATP + Phosphate -> ADP + Diphosphate  (cytosol)
   Genes: IEIDKBMP_04788

13. Polyphosphate kinase
   ATP + Diphosphate -> ADP + Inorganic triphosphate  (cytosol)
   Genes: IEIDKBMP_04788

14. Quinol monooxygenase (Ubiquinol-8)
   2 O2 + Ubiquinol-8 -> 2 H+ + 2 Superoxide anion + Ubiquinone-8  (cytosol)

15. Thioredoxin reductase (NADPH), EC 1.6.4.5, 1.8.1.9
   H+ + NADPH + Oxidized thioredoxin -> NADP+ + Reduced thioredoxin  (cytosol)
   Genes: IEIDKBMP_00091 or IEIDKBMP_00393 or IEIDKBMP_00500 or IEIDKBMP_00775 or IEIDKBMP_02528 or IEIDKBMP_03669 or IEIDKBMP_04407 or IEIDKBMP_04770 or IEIDKBMP_04794 or IEIDKBMP_04870 or IEIDKBMP_05016 or IEIDKBMP_05017 or IEIDKBMP_05054 or IEIDKBMP_05692 or (IEIDKBMP_00091 and IEIDKBMP_05017) or (IEIDKBMP_02528 and IEIDKBMP_05692)

16. Crotonobetainyl-CoA: carnitine CoA transferase, EC 2.8.3.21
   L-Carnitine + Crotonobetainyl-CoA <-> L-Carnitinyl-CoA + Crotonobetaine  (cytosol)

17. Carnityl-CoA dehydratse, EC 4.2.1.149
   L-Carnitinyl-CoA <-> Crotonobetainyl-CoA + H2O  (cytosol)

18. Cytochrome oxidase bd (menaquinol-8: 2 protons) (periplasm)
   2 H+ [cytosol] + Menaquinol 8 [cytosol] + 0.5 O2 [cytosol] -> H2O [cytosol] + 2 H+ [periplasm] + Menaquinone 8 [cytosol]
   Genes: IEIDKBMP_02525

19. L-Lactate dehydrogenase (menaquinone), EC 1.1.2.3
   L-Lactate + Menaquinone 8 -> Menaquinol 8 + Pyruvate  (cytosol)
   Genes: IEIDKBMP_00530 and IEIDKBMP_00531 and IEIDKBMP_00532

20. Quinol monooxygenase (menaquinol 8)
   Menaquinol 8 + 2 O2 -> 2 H+ + Menaquinone 8 + 2 Superoxide anion  (cytosol)

21. NADH dehydrogenase (menaquinone-8 & 0 protons)
   H+ + Menaquinone 8 + NADH -> Menaquinol 8 + NAD+  (cytosol)
   Genes: IEIDKBMP_01342 or IEIDKBMP_02946 or IEIDKBMP_05598

22. Trithionate Reductase
   Menaquinol 8 [cytosol] + Trithionate [periplasm] -> 4 H+ [cytosol] + Menaquinone 8 [cytosol] + Sulfite [periplasm] + Thiosulfate [periplasm]

23. NADPH Quinone Reductase (Menaquinone-8)
   H+ + Menaquinone 8 + NADPH -> Menaquinol 8 + NADP+  (cytosol)
   Genes: IEIDKBMP_01342

Genes: IEIDKBMP_02976, IEIDKBMP_04753, IEIDKBMP_02525, IEIDKBMP_05035, IEIDKBMP_05037, IEIDKBMP_05034, IEIDKBMP_02338, IEIDKBMP_01743, IEIDKBMP_00530, IEIDKBMP_00531, IEIDKBMP_00532, IEIDKBMP_01342, IEIDKBMP_02946, IEIDKBMP_05598, IEIDKBMP_01856, IEIDKBMP_03978, IEIDKBMP_05454, IEIDKBMP_05453, IEIDKBMP_01230, IEIDKBMP_04788, IEIDKBMP_00091, IEIDKBMP_00393, IEIDKBMP_00500, IEIDKBMP_00775, IEIDKBMP_02528, IEIDKBMP_03669, IEIDKBMP_04407, IEIDKBMP_04770, IEIDKBMP_04794, IEIDKBMP_04870, IEIDKBMP_05016, IEIDKBMP_05017, IEIDKBMP_05054, IEIDKBMP_05692

Subsystem: Oxidative Phosphorylation